Cofactor and Prosthetic Group Biosynthesis in an organism or community that the file does not name
Subsystem of SRR9219977.asm1 (Gibbons-Lab/2021_microbiome_course_data), a genome-scale metabolic model of an organism or community that the file does not name. It holds 97 reactions and 68 genes.
The model file names no subsystems; reactions are grouped by the subsystem or pathway that their identifiers have in BiGG, VMH, KEGG or MetaCyc, so a group may be only a fragment of its pathway.

reaction | equation | compartment | EC | gene rule | PMID
ADCS: 4-amino-4-deoxychorismate synthase | Chorismate + L-Glutamine → 4-amino-4-deoxychorismate + L-Glutamate | cytosol | 2.6.1.85 | k141_114_462 or k141_277_52 or (k141_114_462 and k141_277_52) | -
ADCL: 4-aminobenzoate synthase | 4-amino-4-deoxychorismate → 4-Aminobenzoate + H+ + Pyruvate | cytosol | 4.1.3.38 | k141_114_268 or k141_277_52 | -
DHPS2: Dihydropteroate synthase | 4-Aminobenzoate + 6-hydroxymethyl-dihydropterin pyrophosphate → Dihydropteroate + Diphosphate | cytosol | 2.5.1.15 | k141_448_74 | -
DHFS: Dihydrofolate synthase | ATP + Dihydropteroate + L-Glutamate → ADP + 7,8-Dihydrofolate + H+ + Phosphate | cytosol | 6.3.2.12, 6.3.2.17 | k141_253_115 | -
DHFR: Dihydrofolate reductase | 7,8-Dihydrofolate + H+ + NADPH ⇌ NADP+ + 5,6,7,8-Tetrahydrofolate | cytosol | 1.5.1.3 | k141_448_74 or k141_448_96 or k141_448_97 | -
DXPS: 1-deoxy-D-xylulose 5-phosphate synthase | Glyceraldehyde 3-phosphate + H+ + Pyruvate → CO2 + 1-deoxy-D-xylulose 5-phosphate | cytosol | 2.2.1.7 | k141_114_49 | -
DXPRIi: 1-deoxy-D-xylulose reductoisomerase | 1-deoxy-D-xylulose 5-phosphate + H+ + NADPH → 2-C-methyl-D-erythritol 4-phosphate + NADP+ | cytosol | 1.1.1.267 | k141_253_197 | -
MEPCT: 2-C-methyl-D-erythritol 4-phosphate cytidylyltransferase | 2-C-methyl-D-erythritol 4-phosphate + CTP + H+ → 4-(cytidine 5'-diphospho)-2-C-methyl-D-erythritol + Diphosphate | cytosol | 2.7.7.60 | k141_448_226 | -
CDPMEK: 4-(cytidine 5'-diphospho)-2-C-methyl-D-erythritol kinase | 4-(cytidine 5'-diphospho)-2-C-methyl-D-erythritol + ATP → 2-phospho-4-(cytidine 5'-diphospho)-2-C-methyl-D-erythritol + ADP + H+ | cytosol | 2.7.1.148 | k141_277_6 | -
MECDPS: 2-C-methyl-D-erythritol 2,4-cyclodiphosphate synthase | 2-phospho-4-(cytidine 5'-diphospho)-2-C-methyl-D-erythritol → 2-C-methyl-D-erythritol 2,4-cyclodiphosphate + CMP | cytosol | 4.6.1.12 | k141_114_229 | -
MECDPDH2: 2C-methyl-D-erythritol 2,4 cyclodiphosphate dehydratase | 2-C-methyl-D-erythritol 2,4-cyclodiphosphate + NADH → 1-hydroxy-2-methyl-2-(E)-butenyl 4-diphosphate + H2O + NAD+ | cytosol | - | k141_253_196 | -
DMPPS: 1-hydroxy-2-methyl-2-(E)-butenyl 4-diphosphate reductase (dmpp) | 1-hydroxy-2-methyl-2-(E)-butenyl 4-diphosphate + H+ + NADH → Dimethylallyl diphosphate + H2O + NAD+ | cytosol | 1.17.1.2 | k141_114_234 or k141_253_109 | -
DMATT: Dimethylallyltranstransferase | Dimethylallyl diphosphate + Isopentenyl diphosphate → Geranyl diphosphate + Diphosphate | cytosol | 2.5.1.1 | k141_253_50 | -
GRTT: Geranyltranstransferase | Geranyl diphosphate + Isopentenyl diphosphate → Farnesyl diphosphate + Diphosphate | cytosol | 2.5.1.10 | k141_253_193 or k141_253_50 | -
OCTDPS: Octaprenyl pyrophosphate synthase | Farnesyl diphosphate + 5 Isopentenyl diphosphate → All-trans-Octaprenyl diphosphate + 5 Diphosphate | cytosol | 2.5.1.90 | k141_253_50 | -
DHNAOT: 1,4-dihydroxy-2-naphthoate octaprenyltransferase | 1,4-Dihydroxy-2-naphthoate + All-trans-Octaprenyl diphosphate → 2-Demethylmenaquinone 8 + CO2 + H+ + Diphosphate | cytosol | - | k141_448_108 | -
AMMQT8_2: S-adenosylmethione:2-demethylmenaquinone methyltransferase | 2-Demethylmenaquinone 8 + S-Adenosyl-L-methionine → S-Adenosyl-L-homocysteine + H+ + Menaquinone 8 | cytosol | - | - | -
ASPO4: L-aspartate oxidase | L-Aspartate + Menaquinone 8 → H+ + Iminoaspartate + Menaquinol 8 | cytosol | - | - | -
QULNS: Quinolinate synthase | Dihydroxyacetone phosphate + Iminoaspartate → 2 H2O + Phosphate + Quinolinate | cytosol | 2.5.1.72 | - | -
NNDPR: Nicotinate-nucleotide diphosphorylase (carboxylating) | 2 H+ + 5-Phospho-alpha-D-ribose 1-diphosphate + Quinolinate → CO2 + Nicotinate D-ribonucleotide + Diphosphate | cytosol | 2.4.2.19 | - | -
DHNAOT4: 1,4-dihydroxy-2-naphthoate octaprenyltransferase | 1,4-Dihydroxy-2-naphthoate + H+ + All-trans-Octaprenyl diphosphate → 2-Demethylmenaquinol 8 + CO2 + Diphosphate | cytosol | 2.5.1.74 | k141_448_108 | -
HBZOPT: Hydroxybenzoate octaprenyltransferase | 4-Hydroxybenzoate + All-trans-Octaprenyl diphosphate → 3-Octaprenyl-4-hydroxybenzoate + Diphosphate | cytosol | 2.5.1.39 | - | -
OPHBDC: Octaprenyl-hydroxybenzoate decarboxylase | 3-Octaprenyl-4-hydroxybenzoate + H+ → 2-Octaprenylphenol + CO2 | cytosol | 4.1.1.98 | - | -
OPHHX: 2-Octaprenylphenol hydroxylase | 2-Octaprenylphenol + 0.5 O2 → 2-Octaprenyl-6-hydroxyphenol | cytosol | - | k141_448_389 | -
UDCPDPS: Undecaprenyl diphosphate synthase | Farnesyl diphosphate + 8 Isopentenyl diphosphate + H+ → 8 Diphosphate + Undecaprenyl diphosphate | cytosol | 2.5.1.31 | k141_253_193 or (k141_253_193 and k141_253_50) | -
IPDPS: 1-hydroxy-2-methyl-2-(E)-butenyl 4-diphosphate reductase (ipdp) | 1-hydroxy-2-methyl-2-(E)-butenyl 4-diphosphate + H+ + NADH → H2O + Isopentenyl diphosphate + NAD+ | cytosol | 1.17.1.2 | k141_114_234 or k141_253_109 | -
THZPSN: Thiazole phosphate synthesis | ATP + L-Cysteine + 1-deoxy-D-xylulose 5-phosphate + L-Tyrosine → 4-Hydroxy-benzyl alcohol + 4-Methyl-5-(2-phosphoethyl)-thiazole + L-Alanine + AMP + CO2 + H2O + H+ + Diphosphate | cytosol | - | k141_114_279 or k141_448_423 or k141_448_424 or (k141_114_279 and k141_448_423) or (k141_114_279 and k141_448_422 and k141_448_424) | -
TMPPP: Thiamine-phosphate diphosphorylase | 2-Methyl-4-amino-5-hydroxymethylpyrimidine diphosphate + 4-Methyl-5-(2-phosphoethyl)-thiazole + H+ → Diphosphate + Thiamin monophosphate | cytosol | 2.5.1.3 | k141_114_339 or k141_253_185 | -
TMPK: Thiamine-phosphate kinase | ATP + Thiamin monophosphate → ADP + Thiamine diphosphate | cytosol | 2.7.4.16 | - | -
TDP: Thiamin pyrophosphatase | H2O + Thiamine diphosphate → H+ + Phosphate + Thiamin monophosphate | cytosol | 3.6.1.-, 3.6.1.15 | k141_448_268 | -
ALATA_L2: Alanine transaminase | L-Alanine + Pyridoxal 5'-phosphate → Pyridoxamine 5'-phosphate + Pyruvate | cytosol | - | k141_114_479 | -
HYPOE: Hypothetical enyme | H2O + Pyridoxamine 5'-phosphate → Phosphate + Pyridoxamine | cytosol | 3.1.3.74 | - | -
PYDAMK: Pyridoxamine kinase | ATP + Pyridoxamine → ADP + H+ + Pyridoxamine 5'-phosphate | cytosol | 2.7.1.35 | k141_114_154 | -
GLUTRS: Glutamyl-tRNA synthetase | ATP + L-Glutamate + TRNA (Glu) → AMP + L-Glutamyl-tRNA(Glu) + Diphosphate | cytosol | 6.1.1.17, 6.1.1.24 | k141_448_318 | -
GLUTRR: Glutamyl-tRNA reductase | L-Glutamyl-tRNA(Glu) + H+ + NADPH → L-Glutamate 1-semialdehyde + NADP+ + TRNA (Glu) | cytosol | 1.2.1.70 | - | -
GSEALD | L-Glutamate 1-semialdehyde + H2O + NADP+ → L-Glutamate + 2 H+ + NADPH | cytosol | - | - | -
PYDXS: Pyridoxal 5-phosphate synthase | Glyceraldehyde 3-phosphate + L-Glutamine + D-Ribulose 5-phosphate ⇌ L-Glutamate + 3 H2O + H+ + Phosphate + Pyridoxal 5'-phosphate | cytosol | 4.3.3.6 | k141_324_101 or (k141_324_101 and k141_324_102) | -
ALATA_D2: D-alanine transaminase | D-Alanine + Pyridoxal 5'-phosphate → Pyridoxamine 5'-phosphate + Pyruvate | cytosol | - | k141_114_479 | -
AMPMS2: 4-amino-2-methyl-5-phosphomethylpyrimidine synthetase | 5-amino-1-(5-phospho-D-ribosyl)imidazole + H2O + NAD+ → 4-Amino-2-methyl-5-phosphomethylpyrimidine + 2 Formate + 3 H+ + NADH | cytosol | - | k141_114_339 | -
PMPK: Phosphomethylpyrimidine kinase | 4-Amino-2-methyl-5-phosphomethylpyrimidine + ATP → 2-Methyl-4-amino-5-hydroxymethylpyrimidine diphosphate + ADP | cytosol | 2.7.4.7 | k141_114_154 or k141_253_185 | -
APRAUR: 5-amino-6-(5-phosphoribosylamino)uracil reductase | 5-Amino-6-(5'-phosphoribosylamino)uracil + H+ + NADPH → 5-Amino-6-(5'-phosphoribitylamino)uracil + NADP+ | cytosol | 1.1.1.193 | k141_448_67 | -
PMDPHT: Pyrimidine phosphatase | 5-Amino-6-(5'-phosphoribitylamino)uracil + H2O → 4-(1-D-Ribitylamino)-5-aminouracil + Phosphate | cytosol | 3.1.3.-, 3.1.3.104 | k141_253_21 | -
RBFSa: Riboflavin synthase | 4-(1-D-Ribitylamino)-5-aminouracil + 3,4-dihydroxy-2-butanone 4-phosphate → 6,7-Dimethyl-8-(1-D-ribityl)lumazine + 2 H2O + Phosphate | cytosol | 2.5.1.78, 2.5.1.9 | - | -
RBFSb: Riboflavin synthase | 2 6,7-Dimethyl-8-(1-D-ribityl)lumazine → 4-(1-D-Ribitylamino)-5-aminouracil + Riboflavin C17H20N4O6 | cytosol | 2.5.1.9 | - | -
RBFK: Riboflavin kinase | ATP + Riboflavin C17H20N4O6 → ADP + FMN C17H19N4O9P + H+ | cytosol | 2.7.1.26 | k141_448_134 | -
FMNAT: FMN adenylyltransferase | ATP + FMN C17H19N4O9P + H+ → FAD + Diphosphate | cytosol | 2.7.7.2 | k141_448_134 | -
DB4PS: 3,4-Dihydroxy-2-butanone-4-phosphate synthase | D-Ribulose 5-phosphate → 3,4-dihydroxy-2-butanone 4-phosphate + Formate | cytosol | 4.1.99.12 | - | -
E4PD: Erythrose 4-phosphate dehydrogenase | D-Erythrose 4-phosphate + H2O + NAD+ ⇌ 4-Phospho-D-erythronate + 2 H+ + NADH | cytosol | 1.2.1.72 | k141_253_107 | -
PERD: Erythronate 4-phosphate (4per) dehydrogenase | 4-Phospho-D-erythronate + NAD+ ⇌ H+ + NADH + 2-Oxo-3-hydroxy-4-phosphobutanoate | cytosol | 1.1.1.290 | k141_253_139 or k141_448_182 | -
FPRA: R01195 | Reduced ferredoxin + H+ + NADP+ → Oxidized ferredoxin + NADPH | cytosol | - | k141_277_69 | -
GDPDPK: GDP diphosphokinase | ATP + GDP → AMP + H+ + Guanosine 3',5'-bis(diphosphate) | cytosol | 2.7.6.5 | k141_253_36 or k141_253_66 | -
PPGPPDP: Guanosine-3',5'-bis(diphosphate) 3'-diphosphatase | H2O + Guanosine 3',5'-bis(diphosphate) → GDP + Diphosphate | cytosol | 3.1.7.2 | k141_253_36 or k141_253_66 | -
GTHOr: Glutathione oxidoreductase | Oxidized glutathione + H+ + NADPH ⇌ 2 Reduced glutathione + NADP+ | cytosol | 1.8.1.7 | - | -
GTHRDHpp: Glutathione hydralase (periplasmic) | Reduced glutathione + H2O → Cys Gly + L-Glutamate | periplasm | 3.4.19.13 | - | -
GTPCI: GTP cyclohydrolase I | GTP + H2O → 2-Amino-4-hydroxy-6-(erythro-1,2,3-trihydroxypropyl)dihydropteridine triphosphate + Formate + H+ | cytosol | 3.5.4.16 | k141_448_75 | -
DNTPPA: Dihydroneopterin triphosphate pyrophosphatase | 2-Amino-4-hydroxy-6-(erythro-1,2,3-trihydroxypropyl)dihydropteridine triphosphate + H2O → Dihydroneopterin monophosphate + H+ + Diphosphate | cytosol | 3.6.1.67 | k141_114_19 or k141_178_3 or k141_255_79 | -
DNMPPA: Dihydroneopterin monophosphate dephosphorylase | Dihydroneopterin monophosphate + H2O → Dihydroneopterin + Phosphate | cytosol | 3.6.1.- | k141_114_19 or k141_178_3 or k141_255_79 or k141_351_18 | -
DHNPA2r: Dihydroneopterin aldolase reversible | Dihydroneopterin ⇌ 6-hydroxymethyl dihydropterin + Glycolaldehyde | cytosol | 4.1.2.25 | k141_448_73 | -
HPPK2: 6-hydroxymethyl-dihydropterin pyrophosphokinase | 6-hydroxymethyl dihydropterin + ATP → 6-hydroxymethyl-dihydropterin pyrophosphate + AMP + H+ | cytosol | 2.7.6.3 | k141_448_73 or k141_448_74 | -
GTPDPK: GTP diphosphokinase | ATP + GTP → AMP + Guanosine 3'-diphosphate 5'-triphosphate + H+ | cytosol | 2.7.6.5 | k141_253_36 or k141_253_66 | -
GDPTPDP: Guanosine 3'-diphosphate 5'-triphosphate 3'-diphosphatase | Guanosine 3'-diphosphate 5'-triphosphate + H2O → GTP + Diphosphate | cytosol | 3.1.7.2 | k141_253_36 | -
GTPDPDP: Guanosine-5'-triphosphate,3'-diphosphate diphosphatase | Guanosine 3'-diphosphate 5'-triphosphate + H2O → H+ + Phosphate + Guanosine 3',5'-bis(diphosphate) | cytosol | 3.6.1.11, 3.6.1.40 | k141_114_207 or k141_253_259 | -
HETZK: Hydroxyethylthiazole kinase | 4-Methyl-5-(2-hydroxyethyl)-thiazole + ATP → 4-Methyl-5-(2-phosphoethyl)-thiazole + ADP + H+ | cytosol | 2.7.1.50 | k141_253_183 | -
HMPK1: Hydroxymethylpyrimidine kinase (ATP) | 4-Amino-5-hydroxymethyl-2-methylpyrimidine + ATP → 4-Amino-2-methyl-5-phosphomethylpyrimidine + ADP + H+ | cytosol | 2.7.1.49 | k141_253_185 | -
LIPAMPL: Lipoyl-adenylate protein ligase | Lipoyl-AMP → AMP + Lipoate (protein bound) | cytosol | - | k141_255_50 | -
LTHRK: L threonine kinase | ATP + L-Threonine → ADP + H+ + L-Threonine O-3-phosphate | cytosol | 2.7.1.177 | k141_277_53 | -
NADDP: NAD diphosphatase | H2O + NAD+ → AMP + 2 H+ + NMN | cytosol | 3.6.1.22, 3.6.1.9 | k141_114_540 or k141_255_44 | -
NMNAT: Nicotinamide-nucleotide adenylyltransferase | ATP + H+ + NMN → NAD+ + Diphosphate | cytosol | 2.7.7.1, 2.7.7.18 | k141_114_476 | -
NADK: NAD kinase | ATP + NAD+ → ADP + H+ + NADP+ | cytosol | 2.7.1.23 | k141_114_500 | -
NADS1: NAD synthase (nh3) | ATP + Deamino-NAD+ + Ammonium → AMP + H+ + NAD+ + Diphosphate | cytosol | 6.3.1.5, 6.3.5.1 | k141_253_19 | -
NNAM: Nicotinamidase | H2O + Nicotinamide → Nicotinate + Ammonium | cytosol | 3.5.1.19 | k141_114_395 | -
NAMNPP: Nicotinic acid mononucleotide pyrophosphorylase | ATP + H2O + Nicotinate + 5-Phospho-alpha-D-ribose 1-diphosphate → ADP + Nicotinate D-ribonucleotide + Phosphate + Diphosphate | cytosol | 6.3.4.21 | k141_448_266 | -
NPHS: Naphthoate synthase | O-Succinylbenzoyl-CoA → CoA + 1,4-Dihydroxy-2-naphthoate | cytosol | 4.1.3.36 | - | -
PDBL_3 | Dihydroxyacetone phosphate + L-Glutamine + D-Ribulose 5-phosphate → L-Glutamate + 3 H2O + H+ + Phosphate + Pyridoxal 5'-phosphate | cytosol | - | k141_324_101 and k141_324_102 | -
PDBL_4 | Dihydroxyacetone phosphate + L-Glutamine + Alpha-D-Ribose 5-phosphate → L-Glutamate + 3 H2O + H+ + Phosphate + Pyridoxal 5'-phosphate | cytosol | - | k141_324_101 and k141_324_102 | -
PPBNGS: Porphobilinogen synthase | 2 5-Amino-4-oxopentanoate → 2 H2O + H+ + Porphobilinogen | cytosol | 4.2.1.24 | - | -
PYDXNK: Pyridoxine kinase | ATP + Pyridoxine → ADP + H+ + Pyridoxine 5'-phosphate | cytosol | 2.7.1.35 | k141_114_154 | -
PDX5PO2: Pyridoxine 5'-phosphate oxidase (anaerboic | NAD+ + Pyridoxine 5'-phosphate → H+ + NADH + Pyridoxal 5'-phosphate | cytosol | - | - | -
TYRL: Tyrosine lyase | S-Adenosyl-L-methionine + NADPH + L-Tyrosine → P-Cresol + 5'-Deoxyadenosine + Dehydroglycine + H+ + L-Methionine + NADP+ | cytosol | 4.1.99.19 | k141_448_424 | -
5DOAN: 5'-deoxyadenosine nuclosidase | 5'-Deoxyadenosine + H2O → 5'-deoxyribose + Adenine | cytosol | - | - | -
UPP3S: Uroporphyrinogen-III synthase | Hydroxymethylbilane → H2O + Uroporphyrinogen III | cytosol | 4.2.1.75 | - | -
UPPDC1: Uroporphyrinogen decarboxylase (uroporphyrinogen III) | 4 H+ + Uroporphyrinogen III → 4 CO2 + Coproporphyrinogen III | cytosol | 4.1.1.37 | - | -
CPPPGO: Coproporphyrinogen oxidase (O2 required) | Coproporphyrinogen III + 2 H+ + O2 → 2 CO2 + 2 H2O + Protoporphyrinogen IX | cytosol | 1.3.3.3 | k141_114_316 | -
PPPGO: Protoporphyrinogen oxidase (aerobic) | 1.5 O2 + Protoporphyrinogen IX → 3 H2O + Protoporphyrin | cytosol | 1.3.3.4 | - | -
FCLT: Ferrochelatase | Fe2+ + Protoporphyrin → 2 H+ + Protoheme | cytosol | 4.99.1.1 | - | -
CPPPGO2: Oxygen Independent coproporphyrinogen-III oxidase | 2 S-Adenosyl-L-methionine + Coproporphyrinogen III → 2 CO2 + 2 5'-Deoxyadenosine + 2 L-Methionine + Protoporphyrinogen IX | cytosol | 1.3.98.3, 1.3.99.22 | k141_114_316 | -
ASP1DC: Aspartate 1-decarboxylase | L-Aspartate + H+ → Beta-Alanine + CO2 | cytosol | 4.1.1.11, 4.1.1.15 | - | -
PANTS: Pantothenate synthase | Beta-Alanine + ATP + (R)-Pantoate → AMP + H+ + (R)-Pantothenate + Diphosphate | cytosol | 6.3.2.1 | k141_114_436 | -
PNTK: Pantothenate kinase | ATP + (R)-Pantothenate → D-4'-Phosphopantothenate + ADP + H+ | cytosol | 2.7.1.33 | k141_114_9 | -
PPNCL2: Phosphopantothenate-cysteine ligase | D-4'-Phosphopantothenate + CTP + L-Cysteine → N-((R)-4-Phosphopantothenoyl)-L-cysteine + CMP + H+ + Diphosphate | cytosol | 6.3.2.5 | k141_114_10 | -
PPCDC: Phosphopantothenoylcysteine decarboxylase | N-((R)-4-Phosphopantothenoyl)-L-cysteine + H+ → CO2 + Pantetheine 4'-phosphate | cytosol | 4.1.1.36 | k141_114_10 | -
PTPATi: Pantetheine-phosphate adenylyltransferase | ATP + H+ + Pantetheine 4'-phosphate → Dephospho-CoA + Diphosphate | cytosol | 2.7.7.3 | k141_114_235 or k141_448_272 | -
DPCOAK: Dephospho-CoA kinase | ATP + Dephospho-CoA → ADP + CoA + H+ | cytosol | 2.7.1.24 | k141_114_235 | -
MOHMT: 3-methyl-2-oxobutanoate hydroxymethyltransferase | 3-Methyl-2-oxobutanoate + H2O + 5,10-Methylenetetrahydrofolate → 2-Dehydropantoate + 5,6,7,8-Tetrahydrofolate | cytosol | 2.1.2.11 | - | -
DPR: 2-dehydropantoate 2-reductase | 2-Dehydropantoate + H+ + NADPH → NADP+ + (R)-Pantoate | cytosol | 1.1.1.169 | k141_114_35 or k141_277_90 or k141_277_91 | -
4HTHRK: 4-Hydroxy-L-threonine kinase | 4-Hydroxy-L-threonine + ATP → ADP + H+ + O-Phospho-4-hydroxy-L-threonine | cytosol | 2.7.1 | - | -
4HTHRS: 4-Hydroxy-L-threonine synthase | H2O + O-Phospho-4-hydroxy-L-threonine → 4-Hydroxy-L-threonine + Phosphate | cytosol | 4.2.3.1 | k141_114_480 | -

Genes: k141_114_480, k141_114_268, k141_277_52, k141_114_462, k141_114_479, k141_114_339, k141_448_67, k141_277_6, k141_114_316, k141_448_74, k141_448_96, k141_448_97, k141_253_115, k141_448_108, k141_448_73, k141_253_50, k141_114_234, k141_253_109, k141_114_19, k141_178_3, k141_255_79, k141_351_18, k141_114_235, k141_114_35, k141_277_90, k141_277_91, k141_253_197, k141_114_49, k141_253_107, k141_448_134, k141_277_69, k141_253_36, k141_253_66, k141_448_318, k141_253_193, k141_448_75, k141_114_207, k141_253_259, k141_253_183, k141_253_185, k141_255_50, k141_277_53, k141_253_196, k141_114_229, k141_448_226, k141_114_540, k141_255_44, k141_114_500, k141_253_19, k141_448_266, k141_114_476, k141_114_395, k141_448_389, k141_114_436, k141_324_101, k141_324_102, k141_253_139, k141_448_182, k141_253_21, k141_114_154, k141_114_9, k141_114_10, k141_448_272, k141_448_268, k141_114_279, k141_448_423, k141_448_424, k141_448_422